Terpenoid backbone biosynthesis in Leptospira interrogans serovar Icterohaemorrhagiae
Subsystem of 90062.4 (emmamglass/PATHGENN), a genome-scale metabolic model of Leptospira interrogans serovar Icterohaemorrhagiae. It holds 11 reactions and 10 genes.
The model file names no subsystems; reactions are grouped by the subsystem or pathway that their identifiers have in BiGG, VMH, KEGG or MetaCyc, so a group may be only a fragment of its pathway.
Gene identifiers with a prefix, such as lic:LIC_10856, appear to be sequence matches in KEGG and can belong to other species.

- 2-C-methyl-D-erythritol4-phosphate + NADP <=> 1-deoxy-D-xylulose5-phosphate + NADPH + H+ in the cytosol. 1-Deoxy-D-xylulose-5-phosphate isomeroreductase (EC 1.1.1.267), encoded by lic:LIC_10856.
- 4--cytidine5-diphospho-2-C-methyl-D-erythritol + ATP <=> 2-phospho-4--cytidine5-diphospho-2-C-methyl-D-erythritol + ADP + H+ in the cytosol. Cdp-Me Kinase (EC 2.7.1.148), encoded by lil:LA_3824.
- 2-C-methyl-D-erythritol2-4-cyclodiphosphate + 2 H+ + 2 Reducedferredoxin <=> 1-Hydroxy-2-methyl-2-butenyl 4-diphosphate + H2O + 2 Oxidizedferredoxin in the cytosol. (E)-4-hydroxy-3-methylbut-2-en-1-yl-diphosphate:oxidized ferredoxin (EC 1.17.7.1), encoded by lil:LA_3160 or azz:DEW08_08080.
- NADH + H+ + 1-Hydroxy-2-methyl-2-butenyl 4-diphosphate => DMAPP + H2O + NAD in the cytosol. (E)-4-hydroxy-3-methylbut-2-en-1-yl diphosphate reductase (EC 1.17.1.2), encoded by lil:LA_2420 or piv:NCTC13079_00754.
- Isopentenyldiphosphate + DMAPP => PPi + H+ + Geranyldiphosphate in the cytosol. (2E,6E)-farnesyl diphosphate synthetase (EC 2.5.1.1), encoded by lil:LA_0326.
- Geranyldiphosphate + Isopentenyldiphosphate => PPi + H+ + Farnesyldiphosphate in the cytosol. (2E,6E)-farnesyl diphosphate synthase (EC 2.5.1.10), encoded by lil:LA_0326.
- Isopentenyldiphosphate + Farnesyldiphosphate => Geranylgeranyl diphosphate + PPi + H+ in the cytosol. Trans,Trans-Farnesyl-Diphosphate:Isopentenyl-Diphosphate Farnesyltranstransferase (EC 2.5.1.29), encoded by lil:LA_0326.
- 5 Isopentenyldiphosphate + Farnesyldiphosphate => 5 PPi + 5 H+ + Farnesylfarnesylgeraniol in the cytosol. (2E,6E)-Farnesyl-Diphosphate:Isopentenyl-Diphosphate Farnesyltranstransferase (Adding 5 Isopentenyl Units) (EC 2.5.1.90), encoded by lis:LIL_12717.
- NADPH + H+ + 1-Hydroxy-2-methyl-2-butenyl 4-diphosphate => H2O + NADP + Isopentenyldiphosphate in the cytosol. (E)-4-hydroxy-3-methylbut-2-en-1-yl diphosphate reductase (EC 1.17.1.2), encoded by lil:LA_2420 or piv:NCTC13079_00754.
- 7 Isopentenyldiphosphate + trans,trans,cis-Geranylgeranyl diphosphate => Bactoprenyl diphosphate + 7 PPi + 7 H+ in the cytosol. Di-Trans,Poly-Cis-Decaprenyl-Diphosphate:Isopentenyl-Diphosphate (EC 2.5.1.31), encoded by lil:LA_3294.
- CMP + 2-C-methyl-D-erythritol2-4-cyclodiphosphate => 2-phospho-4--cytidine5-diphospho-2-C-methyl-D-erythritol in the cytosol. 2-C-methyl-D-erythritol 2,4-cyclodiphosphate synthase (EC 4.6.1.12), encoded by lic:LIC_10610.